One subsystem of Model Exported from COBRA Toolbox (emilpaulitz/PCM), a genome-scale metabolic model of an organism or community that the file does not name: 12 reactions and 14 genes.

- alpha-Ketoglutarate, 2-Oxoglutarate + L-Valine <-> Glutamate + 3-Methyl-2-oxobutanoate in the chloroplast. L-Valine:2-oxoglutarate aminotransferase (EC 2.6.1.42), encoded by TAV2_LOCUS15930 or lcl_OU466858.1_prot_CAH2043290.1_157 or lcl_OU466861.1_prot_CAH2064607.1_1090.
- (R)-2,3-dihydroxy-3-methylbutanoate <-> H2O, water + 3-Methyl-2-oxobutanoate in the chloroplast. (R)-2,3-Dihydroxy-3-methylbutanoate hydro-lyase (EC 4.2.1.9), encoded by TAV2_LOCUS10062 or lcl_OU466859.2_prot_CAH2052802.1_1067.
- H2O, water + NAD+ + 3-Aminopropanal -> NADH + H+, proton + beta-Alanine in the chloroplast. 3-aminopropanal:NAD+ oxidoreductase (EC 1.2.1.19, 1.2.1.3, 1.2.1.5), encoded by lcl_OU466861.1_prot_CAH2067321.1_2645. Imported from aragem model, gpr from Uniprot
- 2 Pyruvate + H+, proton -> CO2, carbon dioxide + 2-Acetolactate in the chloroplast. pyruvate:pyruvate acetaldehydetransferase (decarboxylating); (EC 2.2.1.6), encoded by TAV2_LOCUS16083 or lcl_OU466861.1_prot_CAH2064828.1_1201.
- NADP+ + (R)-2,3-dihydroxy-3-methylbutanoate <-> NADPH + H+, proton + 2-Acetolactate in the chloroplast. (R)-2,3-dihydroxy-3-methylbutanoate:NADP+ oxidoreductase (isomerizing) (EC 1.1.1.86), encoded by TAV2_LOCUS17312 or lcl_OU466861.1_prot_CAH2063656.1_364.
- NADP+ + 5,6-Dihydrouracil <-> NADPH + H+, proton + Uracil in the chloroplast. 5,6-Dihydrouracil:NADP+ oxidoreductase (EC 1.3.1.2), encoded by lcl_OU466859.2_prot_CAH2053441.1_1688.
- H2O, water + H+, proton + 3-Ureidopropionate -> CO2, carbon dioxide + Ammonia + beta-Alanine in the chloroplast. 3-ureidopropanoate amidohydrolase (EC 3.5.1.6), encoded by unknown gene. Evidence and GPR from Uniprot or BRENDA
- Adenosine 5-triphosphate + beta-Alanine + (R)-Pantoate -> Diphosphate, Pyrophosphate + Adenosine 5-monophosphate + H+, proton + Pantothenate in the chloroplast. (R)-pantoate:beta-alanine ligase (AMP-forming) (EC 6.3.2.1), encoded by Potri.002G240800. Evidence and GPR from Uniprot or BRENDA
- Adenosine 5-triphosphate + H+, proton + Pantetheine 4'-phosphate -> Diphosphate, Pyrophosphate + Dephospho-CoA in the chloroplast. ATP:pantetheine-4'-phosphate adenylyltransferase (EC 2.7.7.3), no gene assigned. Evidence and GPR from Uniprot or BRENDA
- ThPP, Thiamine pyrophosphate + 2-Acetolactate <-> Pyruvate + 2-(alpha-Hydroxyethyl)thiamine diphosphate in the chloroplast. (S)-2-Acetolactate pyruvate-lyase (carboxylating) (EC 2.2.1.6), encoded by TAV2_LOCUS16083 or lcl_OU466861.1_prot_CAH2064828.1_1201.
- H2O, water + 5,6-Dihydrouracil <-> 3-Ureidopropionate in the chloroplast. 5,6-dihydrouracil amidohydrolase (EC 3.5.2.2), encoded by unknown gene. Evidence and GPR from Uniprot or BRENDA
- (R)-4'-Phosphopantothenoyl-L-cysteine -> CO2, carbon dioxide + Pantetheine 4'-phosphate in the chloroplast. N-[(R)-4'-phosphopantothenoyl]-L-cysteine carboxy-lyase (EC 4.1.1.36), encoded by Potri.015G089600 or Potri.015G089400. Evidence and GPR from Uniprot or BRENDA

Subsystem: Pantothenate and CoA biosynthesis